AGORA2 Staphylococcus epidermidis VCU105: Exchange/demand reaction
Organism: Staphylococcus epidermidis VCU105
181 reactions and 121 genes.

reaction | equation | compartment | EC | gene rule | PMID
DM_atp_c_: Demand for ATP, Cytosolic | ATP + H2O -> ADP + H+ + phosphate | cytosol | - | - | -
dreplication: DNA replication | -> DNA replication | cytosol | - | SEVCU105_RS02900 and SEVCU105_RS01585 and SEVCU105_RS06050 and SEVCU105_RS00240 and SEVCU105_RS05960 and SEVCU105_RS07565 and (SEVCU105_RS01580 or EQW00_RS06785 [WP_001831064.1]) and (SEVCU105_RS04395 or ssb [WP_001831333.1] or EQW00_RS04230 [WP_002457121.1] or SEVCU105_RS00510) and SEVCU105_RS04620 and unknown gene and SEVCU105_RS10335 and SEVCU105_RS08490 and SEVCU105_RS07570 and (SEVCU105_RS02895 or dnaA [WP_002455927.1]) and SEVCU105_RS01150 and (WP_002470306.1 or SEVCU105_RS01270 or dnaG [WP_001831005.1]) and (gyrB [WP_001831817.1] or SEVCU105_RS02915) and SEVCU105_RS08665 and unknown gene and SEVCU105_RS01660 and unknown gene and SEVCU105_RS08590 and (WP_002470540.1 or SEVCU105_RS02920) | -
pbiosynthesis: Protein biosynthesis | -> Protein biosynthesis | cytosol | - | SEVCU105_RS06070 and SEVCU105_RS05110 and SEVCU105_RS00735 and SEVCU105_RS07595 and SEVCU105_RS05705 and SEVCU105_RS08625 and SEVCU105_RS06075 and SEVCU105_RS00405 and (SEVCU105_RS10460 or WP_002440766.1) and SEVCU105_RS00845 and SEVCU105_RS04400 and SEVCU105_RS00775 and SEVCU105_RS06190 and SEVCU105_RS10500 and (SEVCU105_RS01325 or SEVCU105_RS05080 or SEVCU105_RS04535) and SEVCU105_RS06465 and SEVCU105_RS08185 and SEVCU105_RS06055 and unknown gene and SEVCU105_RS10365 and unknown gene and SEVCU105_RS05045 and SEVCU105_RS08200 and SEVCU105_RS00850 and SEVCU105_RS00820 and SEVCU105_RS00730 and SEVCU105_RS00805 and SEVCU105_RS06200 and SEVCU105_RS00755 and SEVCU105_RS00810 and SEVCU105_RS00800 and SEVCU105_RS07585 and (SEVCU105_RS08505 or WP_002470252.1) and SEVCU105_RS01745 and SEVCU105_RS00725 and SEVCU105_RS08540 and SEVCU105_RS05055 and SEVCU105_RS08780 and SEVCU105_RS00765 and SEVCU105_RS08695 and SEVCU105_RS05875 and SEVCU105_RS02890 and SEVCU105_RS02930 and SEVCU105_RS00890 and SEVCU105_RS05100 and SEVCU105_RS00825 and SEVCU105_RS04390 and SEVCU105_RS00785 and SEVCU105_RS08610 and (SEVCU105_RS00795 or SEVCU105_RS04540) and SEVCU105_RS00745 and SEVCU105_RS07590 and SEVCU105_RS00855 and SEVCU105_RS00750 and SEVCU105_RS02965 and SEVCU105_RS00790 and SEVCU105_RS01155 and SEVCU105_RS05105 and SEVCU105_RS08390 and SEVCU105_RS00770 and SEVCU105_RS00780 and SEVCU105_RS00895 and SEVCU105_RS06275 and unknown gene and SEVCU105_RS06145 and SEVCU105_RS06325 and SEVCU105_RS00865 and SEVCU105_RS08205 and SEVCU105_RS05135 and SEVCU105_RS02560 and SEVCU105_RS00740 and SEVCU105_RS05830 and SEVCU105_RS05140 and SEVCU105_RS01205 and SEVCU105_RS06270 and SEVCU105_RS00815 and SEVCU105_RS00760 | -
rtranscription: RNA transcription | -> RNA transcription | cytosol | - | SEVCU105_RS08620 and (WP_002469321.1 or SEVCU105_RS08585) and SEVCU105_RS02995 and SEVCU105_RS01730 and SEVCU105_RS02990 and unknown genes and SEVCU105_RS08745 and SEVCU105_RS05120 and SEVCU105_RS05125 and SEVCU105_RS00860 and (rnpA [WP_001832522.1] or SEVCU105_RS0110855) and SEVCU105_RS01275 | -
Boundary reactions, cytosol, leaves the system: 4-Hydroxy-benzyl alcohol; 5-deoxyribose; 5-Methylthio-D-ribose; Sodium; Biotin; 5-Deoxyadenosine; teichuronic acid (GlcA + GalNac, 45 repeating unit); [ThiS protein].
Boundary reactions, cytosol, both ways: 4,5-dihydroxy-2,3-pentanedione; Produced biomass; Peptidoglycan polymer (n-1 subunits); Sulfur; Thiocarboxy-[ThiS protein].
Boundary reactions, extracellular space, both ways: 2-Oxobutanoate; 4-Amino-5-hydroxymethyl-2-methylpyrimidine; 5-Aminosalicylic Acid (Mesalamine); chenodeoxycholate; Acetate; N-Acetyl-5-Aminosalicylic Acid; Acetaldehyde; N-acetyl-D-glucosamine; N-Acetylisoniazid; (R)-Acetoin; Adenine; Adenosine; Adenosylcobalamin; 2-Oxoglutarate; D-alanine; L-alanine; L-alanyl-L-aspartate; L-alanyl-L-glutamine; L-alanyl-L-glutamate; L-alanylglycine; L-alanyl-L-histidine; L-alanyl-L-leucine; L-alanyl-L-threonine; Allantoin; L-arabinose; Arbutin; L-arginine; Arsenobetaine; arsenite; arsenate; L-aspartate; Biotin; benzoate; Benzamide; calcium(2+); L-cysteinylglycine; Choline; Cholate; Choline sulfate; Citrate; Chloride; Carbon dioxide; Co2+; L-Carnitine; cytosine; crotonobetaine; Cu2+; L-cysteine; Cytidine; 2-deoxyadenosine; deoxycholic acid; Deoxycytidine; Gemcitabine; 2,2-Difluorodeoxyuridine; glycochenodeoxycholate; Deoxyguanosine; Diacetyl; Deoxyinosine; 2-deoxy-D-ribose; Deoxyuridine; Ethanol; Fe2+; Fe3+; Ferrichrome; Folate; Formate; D-Fructose; Fumarate; galactitol; D-Glucosamine; gamma-butyrobetaine; glycocholate; D-glucose; D-gluconate; L-glutamine; L-glutamate; Glycine; Glycyl-L-asparagine; Glycyl-L-aspartate; glycine betaine; Glycerol; Glycerol 3-phosphate; Gly-Cys; Glycyl-L-glutamine; Glycyl-L-glutamate; Glycylleucine; Glycyl-L-methionine; Glycylphenylalanine; Glycylproline; Glycyl-L-tyrosine; proton; Water; L-histidine; Hypoxanthine; L-isoleucine; Inosine; Isoniazid; potassium; D-lactate; L-lactate; Lactose; L-leucine; L-lysine; L-malate; Maltose; D-Mannose; methanol; D-Methionine; L-methionine; L-methionyl-L-alanine; L-methionine-R-sulfoxide; L-Methionine Sulfoxide; magnesium; Mn2+; D-Mannitol; Menaquinone 7; Menaquinone 8; Sodium; Nicotinate; Nicotinamide; Ammonium; NMN; Nitrite; Nitrate; O2; Ornithine; oxalate(2-); L-phenylalanine; Protoheme; hydrogenphosphate; (R)-Pantothenate; Diphosphate; L-proline; Putrescine; Pyridoxal; R406; R788 (Fostamatinib); D-ribose; Riboflavin; Salicin; D-glucitol; D-serine; L-serine; Siroheme; sulfate; Spermidine; Succinate; Sucrose; Taurine; taurocholate.
Boundary reactions, extracellular space, both ways: taurochenodeoxycholate; Taurodeoxycholic acid; Thiamin; L-threonine; Thymidine; Trehalose; L-tryptophan; L-tyrosine; uracil; Urea; Uridine; L-valine; Xanthine; Zinc.